One subsystem of MJR8396C (wtscott31/megasphaera-mjr8396c-gem), a genome-scale metabolic model of an organism or community that the file does not name: 7 reactions and 1 gene.

- H2O + Acetamide => NH3 + Acetate in the cytosol. Acetamide amidohydrolase (EC 3.5.1.4), encoded by KQ958176_1_78.
- H2O + H+ + 2-Phenylacetamide => NH3 + PACT in the cytosol. 2-phenylacetamide amidohydrolase (EC 3.5.1.4), encoded by KQ958176_1_78.
- H2O + Indole-3-acetamide => NH3 + Indoleacetate in the cytosol. Indole-3-acetamide amidohydrolase (EC 3.5.1.4), encoded by KQ958176_1_78.
- H2O + 4-Guanidinobutanamide => NH3 + 4-Guanidinobutanoate in the cytosol. 4-Guanidinobutanamide amidohydrolase (EC 3.5.1.4), encoded by KQ958176_1_78.
- H2O + Acrylamide => NH3 + Acrylate in the cytosol. AMID5 (EC 3.5.1.4), encoded by KQ958176_1_78.
- H2O + Benzamide => NH3 + Benzoate in the cytosol. Acylamide aminohydrolase (EC 3.5.1.4), encoded by KQ958176_1_78.
- H2O + Monocarboxylic acid amide => NH3 + Carboxylic acid in the cytosol. Monocarboxylic acid amide amidohydrolase (EC 3.5.1.4), encoded by KQ958176_1_78.

Subsystem: indole-3-acetate biosynthesis III (bacteria)